UDP-N-acetyl-D-galactosamine biosynthesis II in an organism or community that the file does not name
Subsystem of output_orthofinder_from_HS (PaulineGHG/aucomana), a genome-scale metabolic model of an organism or community that the file does not name. It holds 4 reactions and 4 genes.

- D-glucopyranose + ATP => D-glucopyranose 6-phosphate + ADP + H+ in the cytosol. glucokinase, encoded by EC042_2607.
- D-glucopyranose 6-phosphate <=> β-D-fructofuranose 6-phosphate in the cytosol. glucose-6-phosphate isomerase, encoded by EC042_4395.
- α-D-glucosamine 6-phosphate + H2O <=> β-D-fructofuranose 6-phosphate + ammonium in the cytosol. glucosamine-6-phosphate isomerase, encoded by EC042_0706.
- UTP + H+ + N-acetyl-α-D-glucosamine 1-phosphate => UDP-N-acetyl-α-D-glucosamine + diphosphate in the cytosol. UDP-N-acetylglucosamine diphosphorylase/glucosamine-1-phosphate N-acetyltransferase, encoded by EC042_4116.

Genes: EC042_2607, EC042_0706, EC042_4116, EC042_4395